Pathway: Phenazine biosynthesis - Halomonas sp. XH26
KEGG pathway haxh00405
Organism: Halomonas sp. XH26 (Prokaryotes > Bacteria > other Gammaproteobacteria > Halomonas)
The steps and any description are KEGG's general ones. This genome's genes are matched to them by orthology.
Only part of this genome's gene assignments is listed here.
Class: Metabolism > Biosynthesis of other secondary metabolites

[Reactions]
- Chorismate => Anthranilate. Chorismate + L-Glutamine <=> Anthranilate + Pyruvate + L-Glutamate (R00986, EC 4.1.3.27). Catalysed by anthranilate synthase component II: J4377_05885, J4377_10335.
